Transport, solvent extrusion in an organism or community that the file does not name
Subsystem of 1338 (emmaatlls/git_repository_emma), a genome-scale metabolic model of an organism or community that the file does not name. It holds 16 reactions and 7 genes.
The model file names no subsystems; reactions are grouped by the subsystem or pathway that their identifiers have in BiGG, VMH, KEGG or MetaCyc, so a group may be only a fragment of its pathway.

1. Ampicilin  transport out via proton antiport TtgABC system  cytoplasmexternal
   Ampicillin [cytosol] + H+ [periplasm] -> Ampicillin [extracellular space] + H+ [cytosol]
   Genes: (JHFHOD_00732 and JHFHOD_05473 and JHFHOD_05475) or (JHFHOD_01791 and JHFHOD_04863 and JHFHOD_05945)

2. Ampicilin  transport out via proton antiport TtgABC system  periplasmexternal
   Ampicillin [periplasm] + H+ [periplasm] -> Ampicillin [extracellular space] + H+ [cytosol]
   Genes: (JHFHOD_00732 and JHFHOD_05473 and JHFHOD_05475) or (JHFHOD_01791 and JHFHOD_04863 and JHFHOD_05945)

3. Chloramphenicol extrusion
   Chloramphenicol [cytosol] + H+ [periplasm] -> Chloramphenicol [extracellular space] + H+ [cytosol]
   Genes: (JHFHOD_00732 and JHFHOD_05473 and JHFHOD_05475) or (JHFHOD_01791 and JHFHOD_04863 and JHFHOD_05945)

4. Formaldehyde extrusion pump
   Formaldehyde [cytosol] + H+ [periplasm] -> Formaldehyde [extracellular space] + H+ [cytosol]
   Genes: JHFHOD_01791 and JHFHOD_04863

5. Indole 3 acetic acid export  periplasm
   H+ [periplasm] + Indole 3 acetate [cytosol] -> H+ [cytosol] + Indole 3 acetate [periplasm]

6. Indole transport out via proton antiport  cytosolexternal
   H+ [periplasm] + Indole [cytosol] -> H+ [cytosol] + Indole [extracellular space]
   Genes: (JHFHOD_00732 and JHFHOD_05473 and JHFHOD_05475) or (JHFHOD_01791 and JHFHOD_04863 and JHFHOD_05945)

7. Indole transport out via proton antiport  periplasmexternal
   H+ [periplasm] + Indole [periplasm] -> H+ [cytosol] + Indole [extracellular space]
   Genes: (JHFHOD_00732 and JHFHOD_05473 and JHFHOD_05475) or (JHFHOD_01791 and JHFHOD_04863 and JHFHOD_05945)

8. M xylene  transport out via proton antiport  cytosolexternal
   H+ [periplasm] + M-Xylene [cytosol] -> H+ [cytosol] + M-Xylene [extracellular space]
   Genes: (JHFHOD_00732 and JHFHOD_05473 and JHFHOD_05475) or (JHFHOD_01791 and JHFHOD_04863 and JHFHOD_05945)

9. M xylene transport out via proton antiport  periplasmexternal
   H+ [periplasm] + M-Xylene [periplasm] -> H+ [cytosol] + M-Xylene [extracellular space]
   Genes: (JHFHOD_00732 and JHFHOD_05473 and JHFHOD_05475) or (JHFHOD_01791 and JHFHOD_04863 and JHFHOD_05945)

10. P xylene  transport out via proton antiport  cytosolexternal
   H+ [periplasm] + P-methyltoluene [cytosol] -> H+ [cytosol] + P-methyltoluene [extracellular space]
   Genes: (JHFHOD_00732 and JHFHOD_05473 and JHFHOD_05475) or (JHFHOD_01791 and JHFHOD_04863 and JHFHOD_05945)

11. P xylene transport out via proton antiport  periplasmexternal
   H+ [periplasm] + P-methyltoluene [periplasm] -> H+ [cytosol] + P-methyltoluene [extracellular space]
   Genes: (JHFHOD_00732 and JHFHOD_05473 and JHFHOD_05475) or (JHFHOD_01791 and JHFHOD_04863 and JHFHOD_05945)

12. Toluene  transport out via proton antiport  cytosolexternal
   H+ [periplasm] + Toluene [cytosol] -> H+ [cytosol] + Toluene [extracellular space]
   Genes: (JHFHOD_00732 and JHFHOD_05473 and JHFHOD_05475) or (JHFHOD_01791 and JHFHOD_04863 and JHFHOD_05945)

13. Toluene  transport out via proton antiport  cytosolperiplasm
   H+ [periplasm] + Toluene [cytosol] -> H+ [cytosol] + Toluene [periplasm]
   Genes: JHFHOD_03521

14. Toluene transport out via proton antiport  periplasmexternal
   H+ [periplasm] + Toluene [periplasm] -> H+ [cytosol] + Toluene [extracellular space]
   Genes: (JHFHOD_00732 and JHFHOD_05473 and JHFHOD_05475) or (JHFHOD_01791 and JHFHOD_04863 and JHFHOD_05945)

15. Tetracycline transport via TtgABC  system
   H+ [periplasm] + Tetracycline [cytosol] -> H+ [cytosol] + Tetracycline [extracellular space]
   Genes: (JHFHOD_00732 and JHFHOD_05473 and JHFHOD_05475) or (JHFHOD_01791 and JHFHOD_04863 and JHFHOD_05945)

16. Tetracycline Efflux  MSF
   H+ [periplasm] + Tetracycline [cytosol] -> H+ [cytosol] + Tetracycline [periplasm]
   Genes: JHFHOD_03521

Genes: JHFHOD_00732, JHFHOD_05473, JHFHOD_05475, JHFHOD_01791, JHFHOD_04863, JHFHOD_05945, JHFHOD_03521